KBase model GCF_000017705.1: Transport
Organism: Vibrio campbellii ATCC BAA-1116
66 reactions and 64 genes.
The model file names no subsystems; reactions are grouped by the subsystem or pathway that their identifiers have in BiGG, VMH, KEGG or MetaCyc, so a group may be only a fragment of its pathway.

- H+ [extracellular space] + Fumarate [extracellular space] ⇌ H+ [cytosol] + Fumarate [cytosol]. Transport of dicarboxylates, extracellular (EC 2.A.56.-.-), encoded by VIBHAR_RS18300.
- Succinate [extracellular space] + H+ [extracellular space] ⇌ Succinate [cytosol] + H+ [cytosol]. Transport of succinate, extracellular (EC 2.A.56.-.-), encoded by VIBHAR_RS18300.
- H2O [cytosol] + ATP [cytosol] + L-methionine R-oxide [extracellular space] → ADP [cytosol] + Phosphate [cytosol] + H+ [cytosol] + L-methionine R-oxide [cytosol]. L-methionine R-oxide transport via ABC system, encoded by VIBHAR_RS05675 and VIBHAR_RS05680 and VIBHAR_RS24785.
- H2O [cytosol] + ATP [cytosol] + Pb [cytosol] → ADP [cytosol] + Phosphate [cytosol] + H+ [cytosol] + Pb [extracellular space]. Lead (Pb+2) ABC transporter, encoded by VIBHAR_RS06000 and VIBHAR_RS07125.
- Glycine [extracellular space] + H+ [extracellular space] ⇌ Glycine [cytosol] + H+ [cytosol]. glycine transport in/out via proton symport (EC 2.A.3.1.-), encoded by VIBHAR_RS14265.
- H2O [cytosol] + ATP [cytosol] + L-alanylglycine [extracellular space] → ADP [cytosol] + Phosphate [cytosol] + H+ [cytosol] + L-alanylglycine [cytosol]. oligopeptide-transporting ATPase (EC 3.6.3.23, 3.A.1.5.-), encoded by VIBHAR_RS13750 or VIBHAR_RS13760 or VIBHAR_RS13755 or (VIBHAR_RS13770 and VIBHAR_RS27285).
- H2O [cytosol] + ATP [cytosol] + ala-L-Thr-L [extracellular space] → ADP [cytosol] + Phosphate [cytosol] + H+ [cytosol] + ala-L-Thr-L [cytosol]. Dipeptide transport via ABC system (ala-thr) (EC 3.A.1.5.-), encoded by VIBHAR_RS13750 or VIBHAR_RS13760 or VIBHAR_RS13755 or (VIBHAR_RS13770 and VIBHAR_RS27285).
- PPi [cytosol] + H+ [cytosol] → PPi [extracellular space] + H+ [extracellular space]. phosphate ABC transporter permease protein, encoded by VIBHAR_RS04085.
- H+ [extracellular space] + Putrescine [extracellular space] → H+ [cytosol] + Putrescine [cytosol]. Transport of putrescine, extracellular, encoded by VIBHAR_RS17875.
- H2O [cytosol] + ATP [cytosol] + ala-L-glu-L [extracellular space] → ADP [cytosol] + Phosphate [cytosol] + H+ [cytosol] + ala-L-glu-L [cytosol]. Dipeptide transport via ABC system (ala-glu) (EC 3.A.1.5.-), encoded by VIBHAR_RS13750 or VIBHAR_RS13760 or VIBHAR_RS13755 or (VIBHAR_RS13770 and VIBHAR_RS27285).
- Phosphoenolpyruvate [cytosol] + Salicin [extracellular space] ⇌ Pyruvate [cytosol] + Salicin-6P [cytosol]. salicin transport via PEP:Pyr PTS, encoded by VIBHAR_RS06175.
- H+ [extracellular space] + Glycerol-3-phosphate [extracellular space] ⇌ H+ [cytosol] + Glycerol-3-phosphate [cytosol]. glycerol-3-phosphate transport in via proton symport, encoded by VIBHAR_RS15475.
- H+ [extracellular space] + L-Leucine [extracellular space] ⇌ H+ [cytosol] + L-Leucine [cytosol]. Branched chain amino acid:H+ symporter (Leucine), encoded by VIBHAR_RS25885 and VIBHAR_RS04520.
- H2O [cytosol] + ATP [cytosol] + Cys-Gly [extracellular space] → ADP [cytosol] + Phosphate [cytosol] + H+ [cytosol] + Cys-Gly [cytosol]. oligopeptide-transporting ATPase (EC 3.6.3.23, 3.A.1.5.-), encoded by VIBHAR_RS13750 or VIBHAR_RS13760 or VIBHAR_RS13755 or (VIBHAR_RS13770 and VIBHAR_RS27285).
- NH3 [extracellular space] ⇌ NH3 [cytosol]. Ammonia transport via diffusion, encoded by VIBHAR_RS16070.
- H2O [cytosol] + ATP [cytosol] + Gly-Met [extracellular space] → ADP [cytosol] + Phosphate [cytosol] + H+ [cytosol] + Gly-Met [cytosol]. oligopeptide-transporting ATPase (EC 3.6.3.23, 3.A.1.5.-), encoded by VIBHAR_RS13750 or VIBHAR_RS13760 or VIBHAR_RS13755 or (VIBHAR_RS13770 and VIBHAR_RS27285).
- 0.5 O2 [cytosol] + 2.5 H+ [cytosol] + Ubiquinol-8 [cytosol] → H2O [cytosol] + 2.5 H+ [extracellular space] + Ubiquinone-8 [cytosol]. cytochrome oxidase bo3 (ubiquinol-8: 2.5 protons), encoded by VIBHAR_RS20705 or VIBHAR_RS20715 or VIBHAR_RS20720 or VIBHAR_RS20710 or (VIBHAR_RS07545 and VIBHAR_RS07540) or VIBHAR_RS06395 or (VIBHAR_RS04185 and VIBHAR_RS04190) or (VIBHAR_RS12210 and VIBHAR_RS12215).
- H+ [extracellular space] + Palmitate [extracellular space] ⇌ H+ [cytosol] + Palmitate [cytosol]. Hexadecanoate transport via proton symport, encoded by VIBHAR_RS22120 and VIBHAR_RS14580 and VIBHAR_RS14575.
- H2O [cytosol] + ATP [cytosol] + ala-L-asp-L [extracellular space] → ADP [cytosol] + Phosphate [cytosol] + H+ [cytosol] + ala-L-asp-L [cytosol]. oligopeptide-transporting ATPase (EC 3.6.3.23, 3.A.1.5.-), encoded by VIBHAR_RS13750 or VIBHAR_RS13760 or VIBHAR_RS13755 or (VIBHAR_RS13770 and VIBHAR_RS27285).
- H+ [extracellular space] + L-Isoleucine [extracellular space] ⇌ H+ [cytosol] + L-Isoleucine [cytosol]. Branched chain amino acid:H+ symporter (Isoleucine), encoded by VIBHAR_RS25885 and VIBHAR_RS04520.
- H2O [cytosol] + ATP [cytosol] + Gly-Phe [extracellular space] → ADP [cytosol] + Phosphate [cytosol] + H+ [cytosol] + Gly-Phe [cytosol]. Gly-Phe ABC transporters (EC 3.A.1.5.-), encoded by VIBHAR_RS13750 or VIBHAR_RS13760 or VIBHAR_RS13755 or (VIBHAR_RS13770 and VIBHAR_RS27285).
- L-Serine [extracellular space] + H+ [extracellular space] ⇌ L-Serine [cytosol] + H+ [cytosol]. SERt2 (EC 2.A.42.-.-), encoded by VIBHAR_RS21060 and VIBHAR_RS08950.
- H2O [cytosol] + ATP [cytosol] + Ferrichrome [extracellular space] → ADP [cytosol] + Phosphate [cytosol] + H+ [cytosol] + Ferrichrome [cytosol]. ferrichrome transport via ABC system, encoded by VIBHAR_RS09880.
- H2O [cytosol] + ATP [cytosol] + Gly-Cys [extracellular space] → ADP [cytosol] + Phosphate [cytosol] + H+ [cytosol] + Gly-Cys [cytosol]. Gly-Cys ABC transporters (EC 3.A.1.5.-), encoded by VIBHAR_RS13750 or VIBHAR_RS13760 or VIBHAR_RS13755 or (VIBHAR_RS13770 and VIBHAR_RS27285).
- H+ [extracellular space] + XAN [extracellular space] ⇌ H+ [cytosol] + XAN [cytosol]. Xanthine ion-coupled transport (EC 2.A.40.-.-), encoded by VIBHAR_RS02915.
- H2O [cytosol] + ATP [cytosol] + Gly-Gln [extracellular space] → ADP [cytosol] + Phosphate [cytosol] + H+ [cytosol] + Gly-Gln [cytosol]. oligopeptide-transporting ATPase (EC 3.6.3.23, 3.A.1.5.-), encoded by VIBHAR_RS13750 or VIBHAR_RS13760 or VIBHAR_RS13755 or (VIBHAR_RS13770 and VIBHAR_RS27285).
- H2O [cytosol] + ATP [cytosol] + 2 Citrate [extracellular space] + fe3 [extracellular space] → ADP [cytosol] + Phosphate [cytosol] + H+ [cytosol] + 2 Citrate [cytosol] + fe3 [cytosol]. iron (III) dicitrate transport via ABC system, encoded by VIBHAR_RS08270 or VIBHAR_RS22940.
- H2O [cytosol] + ATP [cytosol] + Vitamin B12r [extracellular space] → ADP [cytosol] + Phosphate [cytosol] + H+ [cytosol] + Vitamin B12r [cytosol]. ATP phosphohydrolase (vitamin B12-importing) (EC 3.6.3.33), encoded by VIBHAR_RS10005 and VIBHAR_RS10000 and VIBHAR_RS04360.
- H+ [extracellular space] + Cytosine [extracellular space] ⇌ H+ [cytosol] + Cytosine [cytosol]. cytosine transport in via proton symport, encoded by VIBHAR_RS20000.
- H2O [cytosol] + ATP [cytosol] + Mg [extracellular space] → ADP [cytosol] + Phosphate [cytosol] + H+ [cytosol] + Mg [cytosol]. Mg2+-importing ATPase (EC 3.6.3.2, 7.2.2.m), no gene assigned.
- H2O [cytosol] + ATP [cytosol] + Thyminose [extracellular space] → ADP [cytosol] + Phosphate [cytosol] + H+ [cytosol] + Thyminose [cytosol]. monosaccharide-transporting ATPase (EC 3.6.3.17), encoded by VIBHAR_RS23500 and VIBHAR_RS23495 and VIBHAR_RS23490 and VIBHAR_RS23505.
- Phosphate [cytosol] + H+ [cytosol] → Phosphate [extracellular space] + H+ [extracellular space]. Inorganic phosphate transporter (EC 2.A.20.-.-), encoded by VIBHAR_RS04085.
- H2O [cytosol] + ATP [cytosol] + Gly-Tyr [extracellular space] → ADP [cytosol] + Phosphate [cytosol] + H+ [cytosol] + Gly-Tyr [cytosol]. Gly-Try ABC transporters (EC 3.A.1.5.-), encoded by VIBHAR_RS13750 or VIBHAR_RS13760 or VIBHAR_RS13755 or (VIBHAR_RS13770 and VIBHAR_RS27285).
- H+ [cytosol] + Na+ [extracellular space] ⇌ H+ [extracellular space] + Na+ [cytosol]. Proton sodium antiport, encoded by VIBHAR_RS12395 or VIBHAR_RS08580 or VIBHAR_RS08580.
- H+ [extracellular space] + BET [extracellular space] ⇌ H+ [cytosol] + BET [cytosol]. Glycine betaine transport via proton symport, reversible (EC 2.A.1.6.-), encoded by VIBHAR_RS14265.
- H+ [extracellular space] + Myristic acid [extracellular space] ⇌ H+ [cytosol] + Myristic acid [cytosol]. Tetradecanoate transport via proton symport, encoded by VIBHAR_RS14580 and VIBHAR_RS22120 and VIBHAR_RS14575.
- H2O [cytosol] + ATP [cytosol] + L-Methionine S-oxide [extracellular space] → ADP [cytosol] + Phosphate [cytosol] + H+ [cytosol] + L-Methionine S-oxide [cytosol]. L-methionine S-oxide transport via ABC system, encoded by VIBHAR_RS05675 and VIBHAR_RS05680 and VIBHAR_RS24785.
- H2O [cytosol] + ATP [cytosol] + Ala-Leu [extracellular space] → ADP [cytosol] + Phosphate [cytosol] + H+ [cytosol] + Ala-Leu [cytosol]. oligopeptide-transporting ATPase (EC 3.6.3.23, 3.A.1.5.-), encoded by VIBHAR_RS13750 or VIBHAR_RS13760 or VIBHAR_RS13755 or (VIBHAR_RS13770 and VIBHAR_RS27285).
- H2O [cytosol] + ATP [cytosol] + gly-asp-L [extracellular space] → ADP [cytosol] + Phosphate [cytosol] + H+ [cytosol] + gly-asp-L [cytosol]. oligopeptide-transporting ATPase (EC 3.6.3.23), encoded by VIBHAR_RS13750 or VIBHAR_RS13760 or VIBHAR_RS13755 or (VIBHAR_RS13770 and VIBHAR_RS27285).
- H2O [cytosol] + ATP [cytosol] + Fe(III)dicitrate [extracellular space] → ADP [cytosol] + Phosphate [cytosol] + H+ [cytosol] + Fe(III)dicitrate [cytosol]. Fe(III)dicitrate-ABC transport (EC 3.6.3.34, 7.2.2.r), encoded by VIBHAR_RS08270.
- H+ [extracellular space] + HYXN [extracellular space] ⇌ H+ [cytosol] + HYXN [cytosol]. Hypoxanthine ion-coupled transport, encoded by VIBHAR_RS05490.
- H2O [cytosol] + ATP [cytosol] + gly-pro-L [extracellular space] → ADP [cytosol] + Phosphate [cytosol] + H+ [cytosol] + gly-pro-L [cytosol]. Dipeptide transport via ABC system (gly-pro-L) (EC 3.A.1.5.-), encoded by VIBHAR_RS13750 or VIBHAR_RS13760 or VIBHAR_RS13755 or (VIBHAR_RS13770 and VIBHAR_RS27285).
- Sulfate [extracellular space] + H+ [extracellular space] ⇌ Sulfate [cytosol] + H+ [cytosol]. sulfate transport in via proton symport (EC 2.A.53.-.-), encoded by VIBHAR_RS13640 and VIBHAR_RS12510.
- 0.5 O2 [cytosol] + 6 H+ [cytosol] + 2 Cytochrome c2+ [cytosol] ⇌ H2O [cytosol] + 4 H+ [extracellular space] + 2 Cytochrome c3+ [cytosol]. cytochrome-c oxidase (H+/e- = 2) (EC 1.9.3.1), encoded by VIBHAR_RS24065 and VIBHAR_RS24055 and VIBHAR_RS24070.
- H2O [cytosol] + ATP [cytosol] + D-Ribose [cytosol] → ADP [cytosol] + Phosphate [cytosol] + H+ [cytosol] + D-Ribose [extracellular space]. D-ribose transport out via ABC system (EC 3.A.1.2.-), encoded by VIBHAR_RS23500 and VIBHAR_RS23495 and VIBHAR_RS23490 and VIBHAR_RS23505.
- H2O [cytosol] + ATP [cytosol] + Gly-Leu [extracellular space] → ADP [cytosol] + Phosphate [cytosol] + H+ [cytosol] + Gly-Leu [cytosol]. Gly-Leu ABC transporters (EC 3.A.1.5.-), encoded by VIBHAR_RS13750 or VIBHAR_RS13760 or VIBHAR_RS13755 or (VIBHAR_RS13770 and VIBHAR_RS27285).
- H+ [extracellular space] + L-Tyrosine [extracellular space] ⇌ H+ [cytosol] + L-Tyrosine [cytosol]. TYRt6 (EC 2.A.3.1.-), encoded by VIBHAR_RS24240 and VIBHAR_RS11885.
- O2 [extracellular space] ⇌ O2 [cytosol]. O2 transport via diffusion, no gene assigned.
- H2O [cytosol] + ATP [cytosol] + Vitamin B12 [extracellular space] → ADP [cytosol] + Phosphate [cytosol] + H+ [cytosol] + Vitamin B12 [cytosol]. Vitamin ABC transport, encoded by VIBHAR_RS10005 and VIBHAR_RS04360 and VIBHAR_RS10000.
- H+ [extracellular space] + Choline [extracellular space] ⇌ H+ [cytosol] + Choline [cytosol]. choline transport via proton symport, encoded by (VIBHAR_RS24695 and VIBHAR_RS08850 and VIBHAR_RS11530 and VIBHAR_RS20765) or VIBHAR_RS14265.
- H2O [cytosol] + ATP [cytosol] + gly-glu-L [extracellular space] → ADP [cytosol] + Phosphate [cytosol] + H+ [cytosol] + gly-glu-L [cytosol]. Dipeptide transport via ABC system (gly-glu), encoded by VIBHAR_RS13750 or VIBHAR_RS13760 or VIBHAR_RS13755 or (VIBHAR_RS13770 and VIBHAR_RS27285).
- H+ [extracellular space] + L-Valine [extracellular space] ⇌ H+ [cytosol] + L-Valine [cytosol]. L-valine transport in via proton symport, encoded by VIBHAR_RS25885 and VIBHAR_RS04520.
- H2O [cytosol] + ATP [cytosol] + Ala-Gln [extracellular space] → ADP [cytosol] + Phosphate [cytosol] + H+ [cytosol] + Ala-Gln [cytosol]. oligopeptide-transporting ATPase (EC 3.6.3.23, 3.A.1.5.-), encoded by VIBHAR_RS13750 or VIBHAR_RS13760 or VIBHAR_RS13755 or (VIBHAR_RS13770 and VIBHAR_RS27285).
- H+ [extracellular space] + Uracil [extracellular space] ⇌ H+ [cytosol] + Uracil [cytosol]. Uracil permease (EC 2.A.40.-.-), encoded by VIBHAR_RS14940.
- H2O [cytosol] + ATP [cytosol] + met-L-ala-L [extracellular space] → ADP [cytosol] + Phosphate [cytosol] + H+ [cytosol] + met-L-ala-L [cytosol]. Dipeptide transport via ABC system (met-ala) (EC 3.A.1.5.-), encoded by VIBHAR_RS13750 or VIBHAR_RS13760 or VIBHAR_RS13755 or (VIBHAR_RS13770 and VIBHAR_RS27285).
- H2O [cytosol] + ATP [cytosol] + gly-asn-L [extracellular space] → ADP [cytosol] + Phosphate [cytosol] + H+ [cytosol] + gly-asn-L [cytosol]. Dipeptide transport via ABC system (gly-asn) (EC 3.A.1.5.-), encoded by VIBHAR_RS13750 or VIBHAR_RS13760 or VIBHAR_RS13755 or (VIBHAR_RS13770 and VIBHAR_RS27285).
- H+ [extracellular space] + ocdca [extracellular space] ⇌ H+ [cytosol] + ocdca [cytosol]. Octadecanoate transport via proton symport, encoded by VIBHAR_RS22120 and VIBHAR_RS14580 and VIBHAR_RS14575.
- H2O [cytosol] + ATP [cytosol] + Ala-His [extracellular space] → ADP [cytosol] + Phosphate [cytosol] + H+ [cytosol] + Ala-His [cytosol]. oligopeptide-transporting ATPase (EC 3.6.3.23, 3.A.1.5.-), encoded by VIBHAR_RS13750 or VIBHAR_RS13760 or VIBHAR_RS13755 or (VIBHAR_RS13770 and VIBHAR_RS27285).
- CO2 [extracellular space] ⇌ CO2 [cytosol]. CO2 transporter via diffusion, no gene assigned.
- Cl- [extracellular space] → Cl- [cytosol]. chlorideion transport out via diffusion, no gene assigned.
- 4-Hydroxy-benzylalcohol [cytosol] → 4-Hydroxy-benzylalcohol [extracellular space]. transport of 4-hydroxybenzyl alcohol [extraorganism-cytosol](passive), no gene assigned.
- Co2+ [extracellular space] → Co2+ [cytosol]. cobalt transport in/out via permease (no H+), no gene assigned.
- H2O [cytosol] + ATP [cytosol] + Cu2+ [extracellular space] → ADP [cytosol] + Phosphate [cytosol] + Cu2+ [cytosol] + H+ [cytosol]. Copper transport via ABC system, encoded by VIBHAR_RS07125 and VIBHAR_RS10790 and VIBHAR_RS06000.
- H2O [cytosol] + ATP [cytosol] + Cu2+ [cytosol] → ADP [cytosol] + Phosphate [cytosol] + Cu2+ [extracellular space] + H+ [cytosol]. Copper-transporting ATPase (EC 3.6.3.-, 3.6.3.4, 3.A.3.-.-), encoded by VIBHAR_RS10790 and VIBHAR_RS07125 and VIBHAR_RS06000.
- L-Proline [cytosol] ⇌ L-Proline [extracellular space]. EX_pro_L_e, encoded by VIBHAR_RS26480.
- H+ [extracellular space] + L-Proline [extracellular space] ⇌ H+ [cytosol] + L-Proline [cytosol]. L-proline transport in via proton symport, encoded by VIBHAR_RS26480.

Genes: VIBHAR_RS18300, VIBHAR_RS05675, VIBHAR_RS05680, VIBHAR_RS24785, VIBHAR_RS06000, VIBHAR_RS07125, VIBHAR_RS14265, VIBHAR_RS13750, VIBHAR_RS13760, VIBHAR_RS13755, VIBHAR_RS13770, VIBHAR_RS27285, VIBHAR_RS04085, VIBHAR_RS17875, VIBHAR_RS06175, VIBHAR_RS10790, VIBHAR_RS15475, VIBHAR_RS25885, VIBHAR_RS04520, VIBHAR_RS16070, VIBHAR_RS20705, VIBHAR_RS20715, VIBHAR_RS20720, VIBHAR_RS20710, VIBHAR_RS07545, VIBHAR_RS07540, VIBHAR_RS06395, VIBHAR_RS04185, VIBHAR_RS04190, VIBHAR_RS12210, VIBHAR_RS12215, VIBHAR_RS22120, VIBHAR_RS14580, VIBHAR_RS14575, VIBHAR_RS21060, VIBHAR_RS08950, VIBHAR_RS09880, VIBHAR_RS02915, VIBHAR_RS08270, VIBHAR_RS22940, VIBHAR_RS10005, VIBHAR_RS10000, VIBHAR_RS04360, VIBHAR_RS20000, VIBHAR_RS23500, VIBHAR_RS23495, VIBHAR_RS23490, VIBHAR_RS23505, VIBHAR_RS26480, VIBHAR_RS12395, VIBHAR_RS08580, VIBHAR_RS05490, VIBHAR_RS13640, VIBHAR_RS12510, VIBHAR_RS24065, VIBHAR_RS24055, VIBHAR_RS24070, VIBHAR_RS24240, VIBHAR_RS11885, VIBHAR_RS24695, VIBHAR_RS08850, VIBHAR_RS11530, VIBHAR_RS20765, VIBHAR_RS14940